Branched-Chain Amino Acid Biosynthesis in Nocardia farcinica IFM 10152
Subsystem of Nocardia farcinica IFM 10152 SEED model (ModelSEED/ProjectNotebooks), a genome-scale metabolic model of Nocardia farcinica IFM 10152. It holds 13 reactions and 13 genes.

reaction | equation | compartment | EC | gene rule | PMID
L-threonine ammonia-lyase | L-Threonine => NH3 + 2-Oxobutyrate | cytosol | 4.3.1.19 | (peg.1334) or (peg.1818) | -
(S)-2-Aceto-2-hydroxybutanoate pyruvate-lyase (carboxylating) | 2-Oxobutyrate + 2-Hydroxyethyl-ThPP <=> TPP + 2-Aceto-2-hydroxybutanoate | cytosol | 2.2.1.6 | (peg.2946) or (peg.4079 and peg.4080) | -
2-Acetolactate pyruvate-lyase (carboxylating) | TPP + ALCTT <=> Pyruvate + 2-Hydroxyethyl-ThPP | cytosol | 2.2.1.6 | (peg.2946) or (peg.4079 and peg.4080) | -
(S)-2-Aceto-2-hydroxybutanoate:NADP+ oxidoreductase (isomerizing) | 2-Aceto-2-hydroxybutanoate <=> (R)-3-Hydroxy-3-methyl-2-oxopentanoate | cytosol | 1.1.1.86 | peg.4078 | -
(R)-2,3-Dihydroxy-3-methylpentanoate:NADP+ oxidoreductase | NADP + 2,3-Dihydroxy-3-methylvalerate <=> NADPH + H+ + (R)-3-Hydroxy-3-methyl-2-oxopentanoate | cytosol | 1.1.1.86 | peg.4078 | -
(R)-2,3-Dihydroxy-3-methylbutanoate:NADP+ oxidoreductase | NADP + 2,3-Dihydroxy-isovalerate <=> NADPH + H+ + 2-Oxo-3-hydroxyisovalerate | cytosol | 1.1.1.86 | peg.4078 | -
2-Acetolactate methylmutase | ALCTT <=> 2-Oxo-3-hydroxyisovalerate | cytosol | 5.4.99.3 | peg.4078 | -
2,3-Dihydroxy-3-methylbutanoate hydro-lyase | 2,3-Dihydroxy-isovalerate => H2O + 3-Methyl-2-oxobutanoate | cytosol | 4.2.1.9 | (peg.1205) or (peg.2350) or (peg.4082) | -
3-Carboxy-3-hydroxy-4-methylpentanoate 3-methyl-2-oxobutanoate-lyase | H2O + Acetyl-CoA + 3-Methyl-2-oxobutanoate => CoA + H+ + 2-Isopropylmalate | cytosol | 2.3.3.13 | peg.379 | -
2-Isopropylmalate hydro-lyase | 2-Isopropylmalate <=> H2O + 2-Isopropylmaleate | cytosol | 4.2.1.33 | peg.4060 and peg.4061 | -
3-Isopropylmalate hydro-lyase | 3-Isopropylmalate <=> H2O + 2-Isopropylmaleate | cytosol | 4.2.1.33 | peg.4060 and peg.4061 | -
(R)-2,3-Dihydroxy-3-methylpentanoate hydro-lyase | 2,3-Dihydroxy-3-methylvalerate => H2O + 3MOP | cytosol | 4.2.1.9 | (peg.1205) or (peg.2350) or (peg.4082) | -
3-Isopropylmalate:NAD+ oxidoreductase | NAD + 3-Isopropylmalate <=> NADH + H+ + 2-isopropyl-3-oxosuccinate | cytosol | 1.1.1.85 | peg.4069 | -

Genes: peg.4060, peg.4061, peg.379, peg.4078, peg.1334, peg.1818, peg.1205, peg.2350, peg.4082, peg.2946, peg.4079, peg.4080, peg.4069